Valine, leucine and isoleucine degradation in Lactiplantibacillus plantarum
Subsystem of Lactobacillus plantarum strain 10CH (Tjmoutinho/Lactobacillus), a genome-scale metabolic model of Lactiplantibacillus plantarum. It holds 3 reactions and 1 gene.
The model file names no subsystems; reactions are grouped by the subsystem or pathway that their identifiers have in BiGG, VMH, KEGG or MetaCyc, so a group may be only a fragment of its pathway.

1. L-Isoleucine:2-oxoglutarate aminotransferase, EC 2.6.1.42
   2-Oxoglutarate + L-Isoleucine ⇌ L-Glutamate + 3MOP  (cytosol)
   Genes: 1590_._385_._peg_._486

2. L-Valine:2-oxoglutarate aminotransferase, EC 2.6.1.42, 2.6.1.6
   2-Oxoglutarate + L-Valine ⇌ L-Glutamate + 3-Methyl-2-oxobutanoate  (cytosol)
   Genes: 1590_._385_._peg_._486

3. L-Leucine:2-oxoglutarate aminotransferase, EC 2.6.1.42, 2.6.1.6, 2.6.1.67
   2-Oxoglutarate + L-Leucine ⇌ L-Glutamate + 4MOP  (cytosol)
   Genes: 1590_._385_._peg_._486